One subsystem of 796 (emmaatlls/git_repository_emma), a genome-scale metabolic model of an organism or community that the file does not name: 3 reactions and 4 genes.
The model file names no subsystems; reactions are grouped by the subsystem or pathway that their identifiers have in BiGG, VMH, KEGG or MetaCyc, so a group may be only a fragment of its pathway.

- ATP + Deoxycytidine -> ADP + DCMP + H+ in the cytosol. Deoxycytidine kinase (EC 2.7.1.145, 2.7.1.213, 2.7.1.74), no gene assigned.
- ATP + N2-Formyl-N1-(5-phospho-D-ribosyl)glycinamide + L-Glutamine + H2O -> ADP + 2-(Formamido)-N1-(5-phospho-D-ribosyl)acetamidine + L-Glutamate + 2 H+ + Phosphate in the cytosol. Phosphoribosylformylglycinamidine synthase (EC 6.3.5.3), encoded by (CPMLCC_04880 and CPMLCC_04886) or (CPMLCC_04880 and CPMLCC_04886 and CPMLCC_04888).
- 2 H2O + O2 + Urate -> Allantoin + CO2 + Hydrogen peroxide in the cytosol. Uricase (EC 1.7.3.3), encoded by CPMLCC_03596.

Genes: CPMLCC_04880, CPMLCC_04886, CPMLCC_04888, CPMLCC_03596

Subsystem: Nucleotides and nucleic acids